Cofactor and Prosthetic Group Biosynthesis in Butyrivibrio proteoclasticus P6B7
Subsystem of EMBL GEMs Butyrivibrio proteoclasticus P6B7, a genome-scale metabolic model of Butyrivibrio proteoclasticus P6B7. It holds 70 reactions and 54 genes.
The model file names no subsystems; reactions are grouped by the subsystem or pathway that their identifiers have in BiGG, VMH, KEGG or MetaCyc, so a group may be only a fragment of its pathway.

reaction | equation | compartment | EC | gene rule | PMID
4-amino-2-methyl-5-phosphomethylpyrimidine synthetase | 5-amino-1-(5-phospho-D-ribosyl)imidazole + H2O + Nicotinamide adenine dinucleotide -> 4-Amino-2-methyl-5-phosphomethylpyrimidine + 2 Formate + 3 H+ + Nicotinamide adenine dinucleotide - reduced | cytosol | - | WP_026652075.1 | -
Phosphomethylpyrimidine kinase | 4-Amino-2-methyl-5-phosphomethylpyrimidine + ATP -> 2-Methyl-4-amino-5-hydroxymethylpyrimidine diphosphate + ADP | cytosol | 2.7.4.7 | WP_026652074.1 | -
Thiamine-phosphate diphosphorylase | 2-Methyl-4-amino-5-hydroxymethylpyrimidine diphosphate + 4-Methyl-5-(2-phosphoethyl)-thiazole + H+ -> Diphosphate + Thiamin monophosphate | cytosol | 2.5.1.3 | WP_026652074.1 or WP_051538142.1 | -
Thiamine-phosphate kinase | ATP + Thiamin monophosphate -> ADP + Thiamine diphosphate | cytosol | 2.7.4.16 | - | -
Acidphosphatase | 2 H2O + Thiamine diphosphate -> H+ + 2 Phosphate + Thiamin | cytosol | 3.1.3.2 | - | -
Dihydrofolate synthase | ATP + Dihydropteroate + L-Glutamate -> ADP + 7,8-Dihydrofolate + H+ + Phosphate | cytosol | 6.3.2.17 | WP_081779956.1 | -
Dihydrofolate reductase | 7,8-Dihydrofolate + H+ + Nicotinamide adenine dinucleotide phosphate - reduced <-> Nicotinamide adenine dinucleotide phosphate + 5,6,7,8-Tetrahydrofolate | cytosol | 1.5.1.3 | WP_026653926.1 | -
Erythrose 4-phosphate dehydrogenase | D-Erythrose 4-phosphate + H2O + Nicotinamide adenine dinucleotide <-> 4-Phospho-D-erythronate + 2 H+ + Nicotinamide adenine dinucleotide - reduced | cytosol | 1.2.1.72 | - | -
Erythronate 4-phosphate (4per) dehydrogenase | 4-Phospho-D-erythronate + Nicotinamide adenine dinucleotide <-> H+ + Nicotinamide adenine dinucleotide - reduced + 2-Oxo-3-hydroxy-4-phosphobutanoate | cytosol | 1.1.1.290 | - | -
O-Phospho-4-hydroxy-L-threonine:2-oxoglutarate aminotransferase | L-Glutamate + 2-Oxo-3-hydroxy-4-phosphobutanoate <-> 2-Oxoglutarate + O-Phospho-4-hydroxy-L-threonine | cytosol | 2.6.1.52 | WP_026651308.1 | -
4-Hydroxy-L-threonine synthase | H2O + O-Phospho-4-hydroxy-L-threonine -> 4-Hydroxy-L-threonine + Phosphate | cytosol | 4.2.3.1 | WP_026651706.1 | -
4-Hydroxy-L-threonine kinase | 4-Hydroxy-L-threonine + ATP -> ADP + H+ + O-Phospho-4-hydroxy-L-threonine | cytosol | 2.7.1 | - | -
Pyridoxine 5'-phosphate synthase | 1-deoxy-D-xylulose 5-phosphate + Nicotinamide adenine dinucleotide + O-Phospho-4-hydroxy-L-threonine -> CO2 + H+ + 2 H2O + Nicotinamide adenine dinucleotide - reduced + Pyridoxine 5'-phosphate + Phosphate | cytosol | - | - | -
Pyridoxine 5'-phosphate oxidase | O2 + Pyridoxine 5'-phosphate -> Hydrogen peroxide + Pyridoxal 5'-phosphate | cytosol | 1.4.3.5 | WP_026651851.1 | -
D-alanine transaminase | D-Alanine + Pyridoxal 5'-phosphate -> Pyridoxamine 5'-phosphate + Pyruvate | cytosol | - | WP_026651692.1 | -
Hypothetical enyme | H2O + Pyridoxamine 5'-phosphate -> Phosphate + Pyridoxamine | cytosol | 3.1.3.74 | WP_034466862.1 | -
Pyridoxamine kinase | ATP + Pyridoxamine -> ADP + H+ + Pyridoxamine 5'-phosphate | cytosol | 2.7.1.35 | - | -
Pyridoxamine 5'-phosphate oxidase | H2O + O2 + Pyridoxamine 5'-phosphate -> Hydrogen peroxide + Ammonium + Pyridoxal 5'-phosphate | cytosol | 1.4.3.5 | WP_026651851.1 | -
Alanine transaminase | L-Alanine + Pyridoxal 5'-phosphate -> Pyridoxamine 5'-phosphate + Pyruvate | cytosol | - | WP_026651692.1 | -
1-deoxy-D-xylulose 5-phosphate synthase | Glyceraldehyde 3-phosphate + H+ + Pyruvate -> CO2 + 1-deoxy-D-xylulose 5-phosphate | cytosol | 2.2.1.7 | WP_026653188.1 | -
1-deoxy-D-xylulose reductoisomerase | 1-deoxy-D-xylulose 5-phosphate + H+ + Nicotinamide adenine dinucleotide phosphate - reduced -> 2-C-methyl-D-erythritol 4-phosphate + Nicotinamide adenine dinucleotide phosphate | cytosol | 1.1.1.267 | WP_026653218.1 | -
2-C-methyl-D-erythritol 4-phosphate cytidylyltransferase | 2-C-methyl-D-erythritol 4-phosphate + CTP + H+ -> 4-(cytidine 5'-diphospho)-2-C-methyl-D-erythritol + Diphosphate | cytosol | 2.7.7.60 | WP_026651001.1 or WP_026652296.1 | -
4-(cytidine 5'-diphospho)-2-C-methyl-D-erythritol kinase | 4-(cytidine 5'-diphospho)-2-C-methyl-D-erythritol + ATP -> 2-phospho-4-(cytidine 5'-diphospho)-2-C-methyl-D-erythritol + ADP + H+ | cytosol | 2.7.1.148 | WP_026651538.1 | -
2-C-methyl-D-erythritol 2,4-cyclodiphosphate synthase | 2-phospho-4-(cytidine 5'-diphospho)-2-C-methyl-D-erythritol -> 2-C-methyl-D-erythritol 2,4-cyclodiphosphate + CMP | cytosol | 4.6.1.12 | WP_026651660.1 | -
2C-methyl-D-erythritol 2,4 cyclodiphosphate dehydratase | 2-C-methyl-D-erythritol 2,4-cyclodiphosphate + Nicotinamide adenine dinucleotide - reduced -> 1-hydroxy-2-methyl-2-(E)-butenyl 4-diphosphate + H2O + Nicotinamide adenine dinucleotide | cytosol | - | WP_026653216.1 | -
1-hydroxy-2-methyl-2-(E)-butenyl 4-diphosphate reductase (dmpp) | H+ + 1-hydroxy-2-methyl-2-(E)-butenyl 4-diphosphate + Nicotinamide adenine dinucleotide - reduced -> Dimethylallyl diphosphate + H2O + Nicotinamide adenine dinucleotide | cytosol | 1.17.1.2 | WP_026652744.1 or WP_026652745.1 | -
Dimethylallyltranstransferase | Dimethylallyl diphosphate + Isopentenyl diphosphate -> Geranyl diphosphate + Diphosphate | cytosol | 2.5.1.1 | WP_026653189.1 | -
Geranyltranstransferase | Geranyl diphosphate + Isopentenyl diphosphate -> Farnesyl diphosphate + Diphosphate | cytosol | 2.5.1.10 | WP_026653189.1 | -
Octaprenyl pyrophosphate synthase | Farnesyl diphosphate + 5 Isopentenyl diphosphate -> All-trans-Octaprenyl diphosphate + 5 Diphosphate | cytosol | 2.5.1.90 | - | -
1,4-dihydroxy-2-naphthoate octaprenyltransferase | 1,4-Dihydroxy-2-naphthoate + H+ + All-trans-Octaprenyl diphosphate -> 2-Demethylmenaquinol 8 + CO2 + Diphosphate | cytosol | 2.5.1.74 | - | -
S-adenosylmethione:2-demthylmenaquinole methyltransferase (menaquinone 8) | 2-Demethylmenaquinol 8 + S-Adenosyl-L-methionine -> S-Adenosyl-L-homocysteine + H+ + Menaquinol 8 | cytosol | 2.1.1.163 | WP_026652834.1 or WP_026653341.1 | -
Undecaprenyl diphosphate synthase | Farnesyl diphosphate + 8 Isopentenyl diphosphate -> 8 Diphosphate + Undecaprenyl diphosphate | cytosol | 2.5.1, 2.5.1.31, 2.5.1. | WP_026653220.1 | -
Isopentenyl-diphosphate D-isomerase | Isopentenyl diphosphate <-> Dimethylallyl diphosphate | cytosol | 5.3.3.2 | WP_026653700.1 | -
1-hydroxy-2-methyl-2-(E)-butenyl 4-diphosphate reductase (ipdp) | H+ + 1-hydroxy-2-methyl-2-(E)-butenyl 4-diphosphate + Nicotinamide adenine dinucleotide - reduced -> H2O + Isopentenyl diphosphate + Nicotinamide adenine dinucleotide | cytosol | 1.17.1.2 | WP_026652744.1 or WP_026652745.1 | -
Thiazole phosphate synthesis | ATP + L-Cysteine + 1-deoxy-D-xylulose 5-phosphate + L-Tyrosine -> 4-Methyl-5-(2-phosphoethyl)-thiazole + L-Alanine + AMP + CO2 + H+ + H2O + Diphosphate + 4-Hydroxy-benzyl alcohol | cytosol | - | WP_026650797.1 and WP_026653726.1 | -
Thiazole phosphate synthesis | ATP + Dehydroglycine + 1-deoxy-D-xylulose 5-phosphate + H+ + IscS with bound sulfur + Nicotinamide adenine dinucleotide phosphate - reduced -> 4-Methyl-5-(2-phosphoethyl)-thiazole + AMP + CO2 + 2 H2O + IscS sulfur acceptor protein + Nicotinamide adenine dinucleotide phosphate + Diphosphate | cytosol | - | - | -
ISC Cysteine desulfuration | L-Cysteine + IscS sulfur acceptor protein -> L-Alanine + IscS with bound sulfur | cytosol | - | WP_026650796.1 | -
Pyridoxine 5-phosphate phosphatase | H2O + Pyridoxine 5'-phosphate -> Phosphate + Pyridoxine | cytosol | 3.1.3.74 | WP_026653199.1 or WP_034466862.1 | -
GDP diphosphokinase | ATP + GDP -> AMP + H+ + Guanosine 3',5'-bis(diphosphate) | cytosol | 2.7.6.5 | - | -
Guanosine-3',5'-bis(diphosphate) 3'-diphosphatase | H2O + Guanosine 3',5'-bis(diphosphate) -> GDP + Diphosphate | cytosol | 3.1.7.2 | WP_026653691.1 | -
Glutathione oxidoreductase | Oxidized glutathione + H+ + Nicotinamide adenine dinucleotide phosphate - reduced <-> 2 Reduced glutathione + Nicotinamide adenine dinucleotide phosphate | cytosol | 1.8.1.7 | - | -
GTP cyclohydrolase I | GTP + H2O -> 2-Amino-4-hydroxy-6-(erythro-1,2,3-trihydroxypropyl)dihydropteridine triphosphate + Formate + H+ | cytosol | 3.5.4.16 | WP_026651810.1 or WP_026651812.1 | -
Dihydroneopterin triphosphate pyrophosphatase | 2-Amino-4-hydroxy-6-(erythro-1,2,3-trihydroxypropyl)dihydropteridine triphosphate + H2O -> Dihydroneopterin monophosphate + H+ + Diphosphate | cytosol | 3.6.1.67 | WP_026652645.1 or WP_026653389.1 or WP_026653678.1 or WP_034466646.1 | -
Dihydroneopterin monophosphate dephosphorylase | Dihydroneopterin monophosphate + H2O -> Dihydroneopterin + Phosphate | cytosol | 3.6.1.- | WP_034466646.1 | -
GTP diphosphokinase | ATP + GTP -> AMP + Guanosine 3'-diphosphate 5'-triphosphate + H+ | cytosol | 2.7.6.5 | WP_026652309.1 | -
Guanosine 3'-diphosphate 5'-triphosphate 3'-diphosphatase | Guanosine 3'-diphosphate 5'-triphosphate + H2O -> GTP + Diphosphate | cytosol | 3.1.7.2 | WP_026653691.1 | -
Hydroxyethylthiazole kinase | 4-Methyl-5-(2-hydroxyethyl)-thiazole + ATP -> 4-Methyl-5-(2-phosphoethyl)-thiazole + ADP + H+ | cytosol | 2.7.1.50 | WP_026652072.1 | -
Hydroxymethylpyrimidine kinase (ATP) | 4-Amino-5-hydroxymethyl-2-methylpyrimidine + ATP -> 4-Amino-2-methyl-5-phosphomethylpyrimidine + ADP + H+ | cytosol | 2.7.1.49 | WP_026652074.1 | -
3-methyl-2-oxobutanoate hydroxymethyltransferase | 3-Methyl-2-oxobutanoate + H2O + 5,10-Methylenetetrahydrofolate -> 2-Dehydropantoate + 5,6,7,8-Tetrahydrofolate | cytosol | 2.1.2.11 | - | -
2-dehydropantoate 2-reductase | 2-Dehydropantoate + H+ + Nicotinamide adenine dinucleotide phosphate - reduced -> Nicotinamide adenine dinucleotide phosphate + (R)-Pantoate | cytosol | 1.1.1.169 | WP_026652205.1 | -
Pantothenate synthase | Beta-Alanine + ATP + (R)-Pantoate -> AMP + H+ + (R)-Pantothenate + Diphosphate | cytosol | 6.3.2.1 | WP_026652746.1 | -
Pantothenate kinase | ATP + (R)-Pantothenate -> D-4'-Phosphopantothenate + ADP + H+ | cytosol | 2.7.1.33 | WP_026652338.1 or WP_026653073.1 | -
NAD diphosphatase | H2O + Nicotinamide adenine dinucleotide -> AMP + 2 H+ + NMN | cytosol | 3.6.1.9 | WP_026651239.1 or WP_026653863.1 | -
Nicotinamide-nucleotide adenylyltransferase | ATP + H+ + NMN -> Nicotinamide adenine dinucleotide + Diphosphate | cytosol | 2.7.7.18 | WP_026651203.1 or WP_034466281.1 | -
NAD kinase | ATP + Nicotinamide adenine dinucleotide -> ADP + H+ + Nicotinamide adenine dinucleotide phosphate | cytosol | 2.7.1.23 | WP_026653186.1 | -
NAD nucleosidase | H2O + Nicotinamide adenine dinucleotide -> ADPribose + H+ + Nicotinamide | cytosol | 3.5.1.- | - | -
Nicotinamidase | H2O + Nicotinamide -> Nicotinate + Ammonium | cytosol | 3.5.1.19 | WP_026652093.1 | -
Nicotinic acid mononucleotide pyrophosphorylase | ATP + H2O + Nicotinate + 5-Phospho-alpha-D-ribose 1-diphosphate -> ADP + Nicotinate D-ribonucleotide + Phosphate + Diphosphate | cytosol | 6.3.4.21 | WP_026652091.1 | -
NAD synthase (nh3) | ATP + Deamino-NAD+ + Ammonium -> AMP + H+ + Nicotinamide adenine dinucleotide + Diphosphate | cytosol | 6.3.1.5 | WP_026652090.1 | -
Naphthoate synthase | O-Succinylbenzoyl-CoA -> Coenzyme A + 1,4-Dihydroxy-2-naphthoate | cytosol | 4.1.3.36 | - | -
Phosphopantothenoylcysteine decarboxylase | N-((R)-4-Phosphopantothenoyl)-L-cysteine + H+ -> CO2 + Pantetheine 4'-phosphate | cytosol | 4.1.1.36 | - | -
Pantetheine-phosphate adenylyltransferase | ATP + H+ + Pantetheine 4'-phosphate -> Dephospho-CoA + Diphosphate | cytosol | 2.7.7.3 | WP_026651223.1 | -
Dephospho-CoA kinase | ATP + Dephospho-CoA -> ADP + Coenzyme A + H+ | cytosol | 2.7.1.24 | WP_026651071.1 | -
Pyridoxal kinase | ATP + Pyridoxal -> ADP + H+ + Pyridoxal 5'-phosphate | cytosol | 2.7.1.35 | - | -
Riboflavin kinase | ATP + Riboflavin -> ADP + FMN + H+ | cytosol | 2.7.1.26 | WP_026651879.1 | -
FMN adenylyltransferase | ATP + FMN + H+ -> Flavin adenine dinucleotide oxidized + Diphosphate | cytosol | 2.7.7.2 | WP_026651879.1 | -
FMN reductase | FMN + H+ + Nicotinamide adenine dinucleotide - reduced -> Reduced FMN + Nicotinamide adenine dinucleotide | cytosol | 1.5.1.42 | WP_026653906.1 | -
Ribosylnicotinamide kinase | ATP + N Ribosylnicotinamide C11H15N2O5 -> ADP + H+ + NMN | cytosol | 2.7.1.22 | WP_034466281.1 or WP_081779821.1 | -
Tyrosine lyase | S-Adenosyl-L-methionine + Nicotinamide adenine dinucleotide phosphate - reduced + L-Tyrosine -> P-Cresol + 5'-Deoxyadenosine + Dehydroglycine + H+ + L-Methionine + Nicotinamide adenine dinucleotide phosphate | cytosol | 4.1.99.19 | - | -
5'-deoxyadenosine nuclosidase | 5'-Deoxyadenosine + H2O -> 5'-deoxyribose + Adenine | cytosol | - | - | -

Genes: WP_026651706.1, WP_026651692.1, WP_026652834.1, WP_026653341.1, WP_026652075.1, WP_026651538.1, WP_026653926.1, WP_081779956.1, WP_026653189.1, WP_026652744.1, WP_026652745.1, WP_034466646.1, WP_026652645.1, WP_026653389.1, WP_026653678.1, WP_026651071.1, WP_026652205.1, WP_026653218.1, WP_026653188.1, WP_026651879.1, WP_026653906.1, WP_026653691.1, WP_026651810.1, WP_026651812.1, WP_026652309.1, WP_026652072.1, WP_026652074.1, WP_034466862.1, WP_026650796.1, WP_026653700.1, WP_026653216.1, WP_026651660.1, WP_026651001.1, WP_026652296.1, WP_026651239.1, WP_026653863.1, WP_026653186.1, WP_026652090.1, WP_026652091.1, WP_026651203.1, WP_034466281.1, WP_026652093.1, WP_026651308.1, WP_026652746.1, WP_026651851.1, WP_026653199.1, WP_026652338.1, WP_026653073.1, WP_026651223.1, WP_081779821.1, WP_026650797.1, WP_026653726.1, WP_051538142.1, WP_026653220.1